One subsystem of Stanieria-Cyanosphaera (paromita98/RECONSTRUCTION-OF-GENOME-SCALE-METABOLIC-MODEL), a genome-scale metabolic model of Stanieria cyanosphaera: 9 reactions and 2 genes.

- H2O + NAD => 2 H+ + AMP + Nicotinamide ribonucleotide in the cytosol. NAD+ phosphohydrolase (EC 3.6.1.9, 3.6.1.19), no gene assigned.
- ATP + Nicotinamide ribonucleotide <=> PPi + NAD in the cytosol. ATP:nicotinamide-nucleotide adenylyltransferase (EC 2.7.7.18), no gene assigned.
- H2O + Nicotinamide => NH3 + Niacin in the cytosol. Nicotinamide amidohydrolase (EC 3.5.1.19), no gene assigned.
- PRPP + Niacin => PPi + Nicotinate ribonucleotide in the cytosol. Nicotinate D-ribonucleotide:diphosphate phosphoribosyltransferase (EC 6.3.4.21, 2.4.2.11), encoded by NC_019748_1_4546571_4545315.
- ATP + Nicotinate ribonucleotide <=> PPi + Deamido-NAD in the cytosol. ATP:nicotinamide-nucleotide adenylyltransferase (EC 2.7.7.18), no gene assigned.
- NH3 + ATP + Deamido-NAD => PPi + 2 H+ + NAD + AMP in the cytosol. deamido-NAD+:ammonia ligase (AMP-forming) (EC 6.3.5.1), encoded by NC_019748_1_4542813_4541095.
- H2O + ATP + L-Glutamine + Deamido-NAD => PPi + 2 H+ + NAD + L-Glutamate + AMP in the cytosol. Deamido-NAD+:L-glutamine amido-ligase (AMP-forming) (EC 6.3.5.1), encoded by NC_019748_1_4542813_4541095.
- H2O + Deamido-NAD => 2 H+ + AMP + Nicotinate ribonucleotide in the cytosol. Deamino-NAD+ nucleotidohydrolase (EC 3.6.1.9, 3.6.1.19), no gene assigned.
- H2O + ATP + PRPP + Niacin => PPi + Phosphate + H+ + ADP + Nicotinate ribonucleotide in the cytosol. nicotinic acid mononucleotide pyrophosphorylase (EC 6.3.4.21, 2.4.2.11), encoded by NC_019748_1_4546571_4545315.

Genes: NC_019748_1_4542813_4541095, NC_019748_1_4546571_4545315

Subsystem: NAD salvage pathway I (PNC VI cycle)